filtered-Reactions.tbl (DriesClose/Validation-PaRMMoSaHN): formaldehyde assimilation III (dihydroxyacetone cycle)
Organism: an organism or community that the file does not name
18 reactions and 8 genes.

1. D-fructose-1,6-bisphosphate D-glyceraldehyde-3-phosphate-lyase (glycerone-phosphate-forming) (rxn00786_c0), EC 4.1.2.13, 4.1.2.7
   D-fructose-1,6-bisphosphate <-> Glycerone-phosphate + Glyceraldehyde3-phosphate  (cytosol)
   Genes: HFBJIN_09820 or HFBJIN_15810
   KEGG R01068; MetaNetX MNXR99459

2. D-glyceraldehyde-3-phosphate aldose-ketose-isomerase (rxn00747_c0), EC 5.3.1.1
   Glyceraldehyde3-phosphate <-> Glycerone-phosphate  (cytosol)
   Genes: HFBJIN_03260
   KEGG R01015; MetaNetX MNXR104918

3. Sedoheptulose 1,7-bisphosphate D-glyceraldehyde-3-phosphate-lyase (rxn01334_c0), EC 4.1.2.13, 4.1.2.7
   Sedoheptulose 1,7-bisphosphate <-> Glycerone-phosphate + D-Erythrose4-phosphate  (cytosol)
   Genes: HFBJIN_09820 or HFBJIN_15810
   KEGG R01829; MetaNetX MNXR99461

4. D-Fructose 1-phosphate D-glyceraldehyde-3-phosphate-lyase (rxn01870_c0), EC 4.1.2.13, 4.1.2.7
   D-fructose-1-phosphate <-> Glycerone-phosphate + D-Glyceraldehyde  (cytosol)
   Genes: HFBJIN_09820 or HFBJIN_15810
   KEGG R02568; MetaNetX MNXR99460

5. beta-D-fructose-1,6-bisphosphate D-glyceraldehyde-3-phosphate-lyase (glycerone-phosphate-forming) (rxn15116_c0), EC 4.1.2.13, 4.1.2.7
   1,6-di-O-phosphonato-beta-D-fructofuranose <-> Glycerone-phosphate + Glyceraldehyde3-phosphate  (cytosol)
   Genes: HFBJIN_09820 or HFBJIN_15810

6. D-Glyceraldehyde-3-phosphate:NAD+ oxidoreductase(phosphorylating) (rxn00781_c0), EC 1.2.1.12
   Phosphate + NAD + Glyceraldehyde3-phosphate <-> H+ + NADH + 1,3-Bisphospho-D-glycerate  (cytosol)
   Genes: HFBJIN_03250
   KEGG R01061; MetaNetX MNXR100040

7. ATP:3-phospho-D-glycerate 1-phosphotransferase (rxn01100_c0), EC 2.7.2.3
   ATP + 3-Phosphoglycerate <-> ADP + 1,3-Bisphospho-D-glycerate  (cytosol)
   Genes: HFBJIN_03255
   KEGG R01512; MetaNetX MNXR102538

8. D-Fructose 6-phosphate:D-glyceraldehyde-3-phosphate glycolaldehyde transferase (rxn00785_c0), EC 2.2.1.1
   D-fructose-6-phosphate + Glyceraldehyde3-phosphate <-> D-Xylulose5-phosphate + D-Erythrose4-phosphate  (cytosol)
   Genes: HFBJIN_12430 or HFBJIN_22695 or HFBJIN_23575
   KEGG R01067; MetaNetX MNXR106812

9. D-Xylulose-5-phosphate:formaldehyde glycolaldehydetransferase (rxn01048_c0), EC 2.2.1.3
   Formaldehyde + D-Xylulose5-phosphate -> Glycerone + Glyceraldehyde3-phosphate  (cytosol)
   Genes: HFBJIN_12430 or HFBJIN_22695 or HFBJIN_23575
   KEGG R01440; MetaNetX MNXR106991

10. Sedoheptulose-7-phosphate:D-glyceraldehyde-3-phosphate glycolaldehyde transferase (rxn01200_c0), EC 2.2.1.1
   Glyceraldehyde3-phosphate + Sedoheptulose7-phosphate <-> ribose-5-phosphate + D-Xylulose5-phosphate  (cytosol)
   Genes: HFBJIN_12430 or HFBJIN_22695 or HFBJIN_23575
   MetaNetX MNXR107105

11. sedoheptulose-7-phosphate:D-glyceraldehyde-3-phosphate glycolaldehydetransferase (rxn04443_c0), EC 2.2.1.1
   ribose-5-phosphate + Aminofructose 6-phosphate <-> Sedoheptulose7-phosphate + Iminoerythrose 4-phosphate  (cytosol)
   Genes: HFBJIN_12430 or HFBJIN_22695 or HFBJIN_23575
   MetaNetX MNXR110376

12. D-Sedoheptulose-7-phosphate:thiamin diphosphate glycolaldehydetransferase (rxn04678_c0), EC 2.2.1.1
   TPP + Sedoheptulose7-phosphate <-> ribose-5-phosphate + 2-(1,2-Dihydroxyethyl)-TPP  (cytosol)
   Genes: HFBJIN_12430 or HFBJIN_22695 or HFBJIN_23575
   MetaNetX MNXR110600

13. D-xylulose-5-phosphate:thiamin diphosphate glycolaldehydetransferase (rxn04676_c0), EC 2.2.1.1
   TPP + D-Xylulose5-phosphate <-> Glyceraldehyde3-phosphate + 2-(1,2-Dihydroxyethyl)-TPP  (cytosol)
   Genes: HFBJIN_12430 or HFBJIN_22695 or HFBJIN_23575
   KEGG R06861; MetaNetX MNXR110598

14. Sedoheptulose-7-phosphate:D-glyceraldehyde-3-phosphate glycolaldehyde transferase (rxn15228_c0), EC 2.2.1.1
   Glyceraldehyde3-phosphate + Sedoheptulose7-phosphate <-> D-Xylulose5-phosphate + alpha-D-Ribose 5-phosphate  (cytosol)
   Genes: HFBJIN_12430 or HFBJIN_22695 or HFBJIN_23575

15. beta-D-Fructose 6-phosphate:D-glyceraldehyde-3-phosphate glycolaldehyde transferase (rxn15271_c0), EC 2.2.1.1
   Glyceraldehyde3-phosphate + 6-O-phosphonato-beta-D-fructofuranose <-> D-Xylulose5-phosphate + D-Erythrose4-phosphate  (cytosol)
   Genes: HFBJIN_12430 or HFBJIN_22695 or HFBJIN_23575

16. sedoheptulose-7-phosphate:D-glyceraldehyde-3-phosphate glycolaldehydetransferase (rxn15630_c0), EC 2.2.1.1
   Aminofructose 6-phosphate + alpha-D-Ribose 5-phosphate <-> Sedoheptulose7-phosphate + Iminoerythrose 4-phosphate  (cytosol)
   Genes: HFBJIN_12430 or HFBJIN_22695 or HFBJIN_23575

17. D-Sedoheptulose-7-phosphate:thiamin diphosphate glycolaldehydetransferase (rxn15640_c0), EC 2.2.1.1
   TPP + Sedoheptulose7-phosphate <-> 2-(1,2-Dihydroxyethyl)-TPP + alpha-D-Ribose 5-phosphate  (cytosol)
   Genes: HFBJIN_12430 or HFBJIN_22695 or HFBJIN_23575

18. alpha,beta-Dihydroxyethyl-TPP:formaldehyde glycolaldehydetransferase (rxn04677_c0), EC 2.2.1.3
   Formaldehyde + 2-(1,2-Dihydroxyethyl)-TPP -> TPP + Glycerone  (cytosol)
   Genes: HFBJIN_12430 or HFBJIN_22695 or HFBJIN_23575
   KEGG R06862; MetaNetX MNXR110599

Genes: HFBJIN_03260, HFBJIN_03250, HFBJIN_12430, HFBJIN_22695, HFBJIN_23575, HFBJIN_09820, HFBJIN_15810, HFBJIN_03255